Lactobacillus helveticus CNRZ32 (Tjmoutinho/Lactobacillus): Peptidoglycan biosynthesis
Organism: Lactobacillus helveticus CNRZ32
7 reactions and 4 genes.
The model file names no subsystems; reactions are grouped by the subsystem or pathway that their identifiers have in BiGG, VMH, KEGG or MetaCyc, so a group may be only a fragment of its pathway.

1. UDP-N-acetylmuramoyl-L-alanyl-D-glutamate:L-lysine gamma-ligase (ADP-forming) (rxn02009_c), EC 6.3.2.7
   ATP + L-Lysine + UDP-N-acetylmuramoyl-L-alanyl-D-glutamate <=> ADP + Phosphate + H+ + UDP-N-acetylmuramoyl-L-alanyl-D-glutamyl-L-lysine  (cytosol)
   Genes: 326425_._4_._peg_._1922

2. Undecaprenyl-diphosphate phosphohydrolase (rxn03901_c), EC 3.6.1.27
   H2O + Bactoprenyl diphosphate => Phosphate + 2 H+ + Undecaprenylphosphate  (cytosol)

3. UDPMurAc(oyl-L-Ala-D-gamma-Glu-L-Lys-D-Ala-D-Ala):undecaprenyl-phosphate phospho-N-acetylmuramoyl-pentapeptide-transferase (rxn03903_c), EC 2.7.8.13
   Undecaprenylphosphate + UDPMurAc(oyl-L-Ala-D-gamma-Glu-L-Lys-D-Ala-D-Ala) <=> UMP + MurAc(oyl-L-Ala-D-gamma-Glu-L-Lys-D-Ala-D-Ala)-diphospho- undecaprenol  (cytosol)
   Genes: 326425_._4_._peg_._1066

4. UDP-N-acetylmuramoyl-L-alanyl-gamma-D-glutamyl-meso-2,6-diaminopimeloyl-D-alanyl-D-alanine:undecaprenyl-phosphate phospho-N-acetylmuramoyl-pentapeptide-transferase (rxn03904_c), EC 2.7.8.13
   Undecaprenylphosphate + UDP-N-acetylmuramoyl-L-alanyl-D-glutamyl-6-carboxy-L-lysyl-D-alanyl- D-alanine <=> UMP + Undecaprenyl-diphospho-N-acetylmuramoyl-L-alanyl-D-glutamyl-meso-2-6-diaminopimeloyl-D-alanyl-D-alanine  (cytosol)
   Genes: 326425_._4_._peg_._1066

5. UDP-N-acetyl-D-glucosamine:undecaprenyl-diphospho-N-acetylmuramoyl-L-alanyl-gamma-D-glutamyl-meso-2,6-diaminopimeloyl-D-alanyl-D-alanine 4-beta-N-acetylglucosaminlytransferase (rxn03408_c), EC 2.4.1.227
   UDP-N-acetylglucosamine + Undecaprenyl-diphospho-N-acetylmuramoyl-L-alanyl-D-glutamyl-meso-2-6-diaminopimeloyl-D-alanyl-D-alanine <=> UDP + Undecaprenyl-diphospho-N-acetylmuramoyl--N-acetylglucosamine-L-ala-D-glu-meso-2-6-diaminopimeloyl-D-ala-D-ala  (cytosol)
   Genes: 326425_._4_._peg_._1068

6. UDP-N-acetyl-D-glucosamine:N-acetyl-alpha-D-muramyl(oyl-L-Ala-gamma-D-Glu-L-Lys-D-Ala-D-Ala)-diphosphoundecaprenol 4-beta-N-acetylglucosaminlytransferase (rxn03933_c), EC 2.4.1.227
   UDP-N-acetylglucosamine + MurAc(oyl-L-Ala-D-gamma-Glu-L-Lys-D-Ala-D-Ala)-diphospho- undecaprenol <=> UDP + Undecaprenyl-diphospho-N-acetylmuramoyl-(N-acetylglucosamine)-L-alanyl-gamma-D-glutamyl-L-lysyl-D-alanyl-D-alanine  (cytosol)
   Genes: 326425_._4_._peg_._1068

7. Undecaprenyl-diphospho-N-acetylmuramoyl-(N-acetylglucosamine)-L-alanyl-gamma-D-glutamyl-L-lysyl-D-alanyl-D-alanine:ammonia ligase (ADP-forming) (rxn03407_c), EC 6.3.5.-
   ATP + NH3 + Undecaprenyl-diphospho-N-acetylmuramoyl-(N-acetylglucosamine)-L-alanyl-gamma-D-glutamyl-L-lysyl-D-alanyl-D-alanine => ADP + Phosphate + H+ + Undecaprenyl-diphospho-N-acetylmuramoyl-(N-acetylglucosamine)-L-alanyl-D-isoglutaminyl-L-lysyl-D-alanyl-D-alanine  (cytosol)
   Genes: 326425_._4_._peg_._1912

Genes: 326425_._4_._peg_._1068, 326425_._4_._peg_._1066, 326425_._4_._peg_._1922, 326425_._4_._peg_._1912